One subsystem of 1290427.3 (emmamglass/PATHGENN), a genome-scale metabolic model of Rickettsia prowazekii str. NMRC Madrid E: 4 reactions and 10 genes.
The model file names no subsystems; reactions are grouped by the subsystem or pathway that their identifiers have in BiGG, VMH, KEGG or MetaCyc, so a group may be only a fragment of its pathway.
Gene identifiers with a prefix, such as ipo:Ilyop_2474, appear to be sequence matches in KEGG and can belong to other species.

1. Hydrogen selenide:NADP+ oxidoreductase, EC 1.8.1.-, 1.8.1.9
   3 NADPH + Selenite + 4 H+ ⇌ Selenide + 3 H2O + 3 NADP  (cytosol)
   Genes: ipo:Ilyop_2474 or rpr:RP514 or rpr:RP445 or sali:L593_11230 or msal:DSM43276_02439

2. methaneselenol:NADP+ oxidoreductase, EC 1.8.1.9
   Methylselenic acid + 2 NADPH + 3 H+ ⇌ Methaneselenol + 2 H2O + 2 NADP  (cytosol)
   Genes: ipo:Ilyop_2474 or rpr:RP514 or rpr:RP445 or sali:L593_11230 or msal:DSM43276_02439

3. 5-methyltetrahydropteroyltri-L-glutamate:L-selenohomocysteine Se-methyltransferase, EC 2.1.1.13, 2.1.1.14
   5-Methyltetrahydropteroyltri-L-glutamate + Selenohomocysteine ⇌ Tetrahydropteroyltri-L-glutamate + Selenomethionine  (cytosol)
   Genes: daa:AKL17_2636

4. ATP:selenate adenylyltransferase, EC 2.7.7.4
   Selenate + ATP ⇌ PPi + Adenylylselenate  (cytosol)
   Genes: brc:BCCGELA001_32535 or mpri:MP3633_1963 or sno:Snov_3279 or pmob:HG718_01310

Subsystem: Selenocompound metabolism